Pathway: Metabolic pathways - Azospirillum doebereinerae (part 1 of 8)
KEGG pathway adj01100
Organism: Azospirillum doebereinerae (Prokaryotes > Bacteria > Alphaproteobacteria > Azospirillum)
The steps and any description are KEGG's general ones. This genome's genes are matched to them by orthology.
Class: Pathway map

Fatty acid biosynthesis, elongation (module M00083, complete in this genome):
(1) Acetyl-[acyl-carrier protein] + Malonyl-[acyl-carrier protein] <=> Acetoacetyl-[acp]. Acetyl-[acyl-carrier protein] + Malonyl-[acyl-carrier protein] <=> Acetoacetyl-[acp] + CO2 + Acyl-carrier protein (R04355, EC 2.3.1.179, 2.3.1.41). Catalysed by 3-oxoacyl-[acyl-carrier-protein] synthase I: ACIU1J_08140; 3-oxoacyl-[acyl-carrier-protein] synthase II: fabF (ACIU1J_02940), ACIU1J_08125, fabF (ACIU1J_11390).
(2) Acetoacetyl-[acp] <=> (3R)-3-Hydroxybutanoyl-[acyl-carrier protein]. (3R)-3-Hydroxybutanoyl-[acyl-carrier protein] + NADP+ <=> Acetoacetyl-[acp] + NADPH + H+ (R04533, EC 1.1.1.100). Catalysed by 3-oxoacyl-[acyl-carrier protein] reductase: fabG (ACIU1J_02930), ACIU1J_04190, ACIU1J_08130, ACIU1J_14900, ACIU1J_15620, ACIU1J_16255, ACIU1J_22340, ACIU1J_24895, ACIU1J_25175, ACIU1J_25800, ACIU1J_29065.
(3) (3R)-3-Hydroxybutanoyl-[acyl-carrier protein] <=> But-2-enoyl-[acyl-carrier protein]. (3R)-3-Hydroxybutanoyl-[acyl-carrier protein] <=> But-2-enoyl-[acyl-carrier protein] + H2O (R04428, EC 4.2.1.59). Catalysed by 3-hydroxyacyl-[acyl-carrier-protein] dehydratase: fabZ (ACIU1J_05040).
(4) But-2-enoyl-[acyl-carrier protein] <=> Butyryl-[acp]. Butyryl-[acp] + NAD+ <=> But-2-enoyl-[acyl-carrier protein] + NADH + H+ (R04429, EC 1.3.1.9). Catalysed by enoyl-[acyl-carrier protein] reductase I: fabI (ACIU1J_02730), fabI (ACIU1J_07155); enoyl-[acyl-carrier protein] reductase II: ACIU1J_12495. Alternatively: Butyryl-[acp] + NADP+ <=> But-2-enoyl-[acyl-carrier protein] + NADPH + H+ (R04430, EC 1.3.1.10). Catalysed by enoyl-[acyl-carrier protein] reductase I: fabI.
(5) Butyryl-[acp] + Malonyl-[acyl-carrier protein] <=> 3-Oxohexanoyl-[acp]. Butyryl-[acp] + Malonyl-[acyl-carrier protein] <=> 3-Oxohexanoyl-[acp] + CO2 + Acyl-carrier protein (R04952, EC 2.3.1.179, 2.3.1.41). Catalysed by 3-oxoacyl-[acyl-carrier-protein] synthase I: ACIU1J_08140; 3-oxoacyl-[acyl-carrier-protein] synthase II: fabF, ACIU1J_08125.
(6) 3-Oxohexanoyl-[acp] <=> (3R)-3-Hydroxyhexanoyl-[acyl-carrier protein]. (3R)-3-Hydroxyhexanoyl-[acyl-carrier protein] + NADP+ <=> 3-Oxohexanoyl-[acp] + NADPH + H+ (R04953, EC 1.1.1.100). Catalysed by 3-oxoacyl-[acyl-carrier protein] reductase: fabG, ACIU1J_04190, ACIU1J_08130, ACIU1J_14900, ACIU1J_15620, ACIU1J_16255, ACIU1J_22340, ACIU1J_24895, ACIU1J_25175, ACIU1J_25800, ACIU1J_29065.
(7) (3R)-3-Hydroxyhexanoyl-[acyl-carrier protein] <=> trans-Hex-2-enoyl-[acp]. (3R)-3-Hydroxyhexanoyl-[acyl-carrier protein] <=> trans-Hex-2-enoyl-[acp] + H2O (R04954, EC 4.2.1.59). Catalysed by 3-hydroxyacyl-[acyl-carrier-protein] dehydratase: fabZ.
(8) trans-Hex-2-enoyl-[acp] <=> Hexanoyl-[acp]. Hexanoyl-[acp] + NAD+ <=> trans-Hex-2-enoyl-[acp] + NADH + H+ (R04955, EC 1.3.1.9). Catalysed by enoyl-[acyl-carrier protein] reductase I: fabI; enoyl-[acyl-carrier protein] reductase II: ACIU1J_12495. Alternatively: Hexanoyl-[acp] + NADP+ <=> trans-Hex-2-enoyl-[acp] + NADPH + H+ (R04956, EC 1.3.1.10). Catalysed by enoyl-[acyl-carrier protein] reductase I: fabI.
(9) Hexanoyl-[acp] + Malonyl-[acyl-carrier protein] <=> 3-Oxooctanoyl-[acp]. Hexanoyl-[acp] + Malonyl-[acyl-carrier protein] <=> 3-Oxooctanoyl-[acp] + CO2 + Acyl-carrier protein (R04957, EC 2.3.1.179, 2.3.1.41). Catalysed by 3-oxoacyl-[acyl-carrier-protein] synthase I: ACIU1J_08140; 3-oxoacyl-[acyl-carrier-protein] synthase II: fabF, ACIU1J_08125.
(10) 3-Oxooctanoyl-[acp] <=> (3R)-3-Hydroxyoctanoyl-[acyl-carrier protein]. (3R)-3-Hydroxyoctanoyl-[acyl-carrier protein] + NADP+ <=> 3-Oxooctanoyl-[acp] + NADPH + H+ (R04536, EC 1.1.1.100). Catalysed by 3-oxoacyl-[acyl-carrier protein] reductase: fabG, ACIU1J_04190, ACIU1J_08130, ACIU1J_14900, ACIU1J_15620, ACIU1J_16255, ACIU1J_22340, ACIU1J_24895, ACIU1J_25175, ACIU1J_25800, ACIU1J_29065.
(11) (3R)-3-Hydroxyoctanoyl-[acyl-carrier protein] <=> trans-Oct-2-enoyl-[acp]. (3R)-3-Hydroxyoctanoyl-[acyl-carrier protein] <=> trans-Oct-2-enoyl-[acp] + H2O (R04537, EC 4.2.1.59). Catalysed by 3-hydroxyacyl-[acyl-carrier-protein] dehydratase: fabZ.
(12) trans-Oct-2-enoyl-[acp] <=> Octanoyl-[acp]. Octanoyl-[acp] + NAD+ <=> trans-Oct-2-enoyl-[acp] + NADH + H+ (R04958, EC 1.3.1.9). Catalysed by enoyl-[acyl-carrier protein] reductase I: fabI; enoyl-[acyl-carrier protein] reductase II: ACIU1J_12495. Alternatively: Octanoyl-[acp] + NADP+ <=> trans-Oct-2-enoyl-[acp] + NADPH + H+ (R04959, EC 1.3.1.10). Catalysed by enoyl-[acyl-carrier protein] reductase I: fabI.
(13) Octanoyl-[acp] + Malonyl-[acyl-carrier protein] <=> 3-Oxodecanoyl-[acp]. Octanoyl-[acp] + Malonyl-[acyl-carrier protein] <=> 3-Oxodecanoyl-[acp] + CO2 + Acyl-carrier protein (R04960, EC 2.3.1.179, 2.3.1.41). Catalysed by 3-oxoacyl-[acyl-carrier-protein] synthase I: ACIU1J_08140; 3-oxoacyl-[acyl-carrier-protein] synthase II: fabF, ACIU1J_08125.
(14) 3-Oxodecanoyl-[acp] <=> (3R)-3-Hydroxydecanoyl-[acyl-carrier protein]. (3R)-3-Hydroxydecanoyl-[acyl-carrier protein] + NADP+ <=> 3-Oxodecanoyl-[acp] + NADPH (R04534, EC 1.1.1.100). Catalysed by 3-oxoacyl-[acyl-carrier protein] reductase: fabG, ACIU1J_04190, ACIU1J_08130, ACIU1J_14900, ACIU1J_15620, ACIU1J_16255, ACIU1J_22340, ACIU1J_24895, ACIU1J_25175, ACIU1J_25800, ACIU1J_29065.
(15) (3R)-3-Hydroxydecanoyl-[acyl-carrier protein] <=> trans-Dec-2-enoyl-[acp]. (3R)-3-Hydroxydecanoyl-[acyl-carrier protein] <=> trans-Dec-2-enoyl-[acp] + H2O (R04535, EC 4.2.1.59). Catalysed by 3-hydroxyacyl-[acyl-carrier-protein] dehydratase: fabZ.
(16) trans-Dec-2-enoyl-[acp] <=> Decanoyl-[acp]. Decanoyl-[acp] + NAD+ <=> trans-Dec-2-enoyl-[acp] + NADH + H+ (R04961, EC 1.3.1.9). Catalysed by enoyl-[acyl-carrier protein] reductase I: fabI; enoyl-[acyl-carrier protein] reductase II: ACIU1J_12495. Alternatively: Decanoyl-[acp] + NADP+ <=> trans-Dec-2-enoyl-[acp] + NADPH + H+ (R04962, EC 1.3.1.10). Catalysed by enoyl-[acyl-carrier protein] reductase I: fabI.
(17) Decanoyl-[acp] + Malonyl-[acyl-carrier protein] <=> 3-Oxododecanoyl-[acp]. Decanoyl-[acp] + Malonyl-[acyl-carrier protein] <=> 3-Oxododecanoyl-[acp] + CO2 + Acyl-carrier protein (R04963, EC 2.3.1.179, 2.3.1.41). Catalysed by 3-oxoacyl-[acyl-carrier-protein] synthase I: ACIU1J_08140; 3-oxoacyl-[acyl-carrier-protein] synthase II: fabF, ACIU1J_08125.
(18) 3-Oxododecanoyl-[acp] <=> (3R)-3-Hydroxydodecanoyl-[acyl-carrier protein]. (3R)-3-Hydroxydodecanoyl-[acyl-carrier protein] + NADP+ <=> 3-Oxododecanoyl-[acp] + NADPH + H+ (R04964, EC 1.1.1.100). Catalysed by 3-oxoacyl-[acyl-carrier protein] reductase: fabG, ACIU1J_04190, ACIU1J_08130, ACIU1J_14900, ACIU1J_15620, ACIU1J_16255, ACIU1J_22340, ACIU1J_24895, ACIU1J_25175, ACIU1J_25800, ACIU1J_29065.
(19) (3R)-3-Hydroxydodecanoyl-[acyl-carrier protein] <=> trans-Dodec-2-enoyl-[acp]. (3R)-3-Hydroxydodecanoyl-[acyl-carrier protein] <=> trans-Dodec-2-enoyl-[acp] + H2O (R04965, EC 4.2.1.59). Catalysed by 3-hydroxyacyl-[acyl-carrier-protein] dehydratase: fabZ.
(20) trans-Dodec-2-enoyl-[acp] <=> Dodecanoyl-[acyl-carrier protein]. Dodecanoyl-[acyl-carrier protein] + NAD+ <=> trans-Dodec-2-enoyl-[acp] + NADH + H+ (R04724, EC 1.3.1.9). Catalysed by enoyl-[acyl-carrier protein] reductase I: fabI; enoyl-[acyl-carrier protein] reductase II: ACIU1J_12495. Alternatively: Dodecanoyl-[acyl-carrier protein] + NADP+ <=> trans-Dodec-2-enoyl-[acp] + NADPH + H+ (R04725, EC 1.3.1.10). Catalysed by enoyl-[acyl-carrier protein] reductase I: fabI.
(21) Dodecanoyl-[acyl-carrier protein] + Malonyl-[acyl-carrier protein] <=> 3-Oxotetradecanoyl-[acp]. Dodecanoyl-[acyl-carrier protein] + Malonyl-[acyl-carrier protein] <=> 3-Oxotetradecanoyl-[acp] + CO2 + Acyl-carrier protein (R04726, EC 2.3.1.179, 2.3.1.41). Catalysed by 3-oxoacyl-[acyl-carrier-protein] synthase I: ACIU1J_08140; 3-oxoacyl-[acyl-carrier-protein] synthase II: fabF, ACIU1J_08125.
(22) 3-Oxotetradecanoyl-[acp] <=> (3R)-3-Hydroxytetradecanoyl-[acyl-carrier protein]. (3R)-3-Hydroxytetradecanoyl-[acyl-carrier protein] + NADP+ <=> 3-Oxotetradecanoyl-[acp] + NADPH + H+ (R04566, EC 1.1.1.100). Catalysed by 3-oxoacyl-[acyl-carrier protein] reductase: fabG, ACIU1J_04190, ACIU1J_08130, ACIU1J_14900, ACIU1J_15620, ACIU1J_16255, ACIU1J_22340, ACIU1J_24895, ACIU1J_25175, ACIU1J_25800, ACIU1J_29065.
(23) (3R)-3-Hydroxytetradecanoyl-[acyl-carrier protein] <=> trans-Tetradec-2-enoyl-[acp]. (3R)-3-Hydroxytetradecanoyl-[acyl-carrier protein] <=> trans-Tetradec-2-enoyl-[acp] + H2O (R04568, EC 4.2.1.59). Catalysed by 3-hydroxyacyl-[acyl-carrier-protein] dehydratase: fabZ.
(24) trans-Tetradec-2-enoyl-[acp] <=> Tetradecanoyl-[acp]. Tetradecanoyl-[acp] + NAD+ <=> trans-Tetradec-2-enoyl-[acp] + NADH + H+ (R04966, EC 1.3.1.9). Catalysed by enoyl-[acyl-carrier protein] reductase I: fabI; enoyl-[acyl-carrier protein] reductase II: ACIU1J_12495. Alternatively: Tetradecanoyl-[acp] + NADP+ <=> trans-Tetradec-2-enoyl-[acp] + NADPH + H+ (R04967, EC 1.3.1.10). Catalysed by enoyl-[acyl-carrier protein] reductase I: fabI.
(25) Tetradecanoyl-[acp] + Malonyl-[acyl-carrier protein] <=> 3-Oxohexadecanoyl-[acp]. Tetradecanoyl-[acp] + Malonyl-[acyl-carrier protein] <=> 3-Oxohexadecanoyl-[acp] + CO2 + Acyl-carrier protein (R04968, EC 2.3.1.179, 2.3.1.41). Catalysed by 3-oxoacyl-[acyl-carrier-protein] synthase I: ACIU1J_08140; 3-oxoacyl-[acyl-carrier-protein] synthase II: fabF, ACIU1J_08125.
(26) 3-Oxohexadecanoyl-[acp] <=> (3R)-3-Hydroxypalmitoyl-[acyl-carrier protein]. (3R)-3-Hydroxypalmitoyl-[acyl-carrier protein] + NADP+ <=> 3-Oxohexadecanoyl-[acp] + NADPH + H+ (R04543, EC 1.1.1.100). Catalysed by 3-oxoacyl-[acyl-carrier protein] reductase: fabG, ACIU1J_04190, ACIU1J_08130, ACIU1J_14900, ACIU1J_15620, ACIU1J_16255, ACIU1J_22340, ACIU1J_24895, ACIU1J_25175, ACIU1J_25800, ACIU1J_29065.
(27) (3R)-3-Hydroxypalmitoyl-[acyl-carrier protein] <=> trans-Hexadec-2-enoyl-[acp]. (3R)-3-Hydroxypalmitoyl-[acyl-carrier protein] <=> trans-Hexadec-2-enoyl-[acp] + H2O (R04544, EC 4.2.1.59). Catalysed by 3-hydroxyacyl-[acyl-carrier-protein] dehydratase: fabZ.
(28) trans-Hexadec-2-enoyl-[acp] <=> Hexadecanoyl-[acp]. Hexadecanoyl-[acp] + NAD+ <=> trans-Hexadec-2-enoyl-[acp] + NADH + H+ (R04969, EC 1.3.1.9). Catalysed by enoyl-[acyl-carrier protein] reductase I: fabI; enoyl-[acyl-carrier protein] reductase II: ACIU1J_12495. Alternatively: Hexadecanoyl-[acp] + NADP+ <=> trans-Hexadec-2-enoyl-[acp] + NADPH + H+ (R04970, EC 1.3.1.10). Catalysed by enoyl-[acyl-carrier protein] reductase I: fabI.

beta-Oxidation (module M00087, complete in this genome):
(1) Palmitoyl-CoA <=> trans-Hexadec-2-enoyl-CoA. Palmitoyl-CoA + FAD <=> trans-Hexadec-2-enoyl-CoA + FADH2 (R01279, EC 1.3.8.7). Catalysed by acyl-CoA dehydrogenase: ACIU1J_19800, ACIU1J_23010, ACIU1J_23725, ACIU1J_24585.
(2) trans-Hexadec-2-enoyl-CoA <=> (S)-3-Hydroxyhexadecanoyl-CoA. (S)-3-Hydroxyhexadecanoyl-CoA <=> trans-Hexadec-2-enoyl-CoA + H2O (R04738, EC 4.2.1.17). Catalysed by enoyl-CoA hydratase: ACIU1J_12865.
(3) (S)-3-Hydroxyhexadecanoyl-CoA <=> 3-Oxopalmitoyl-CoA. (S)-3-Hydroxyhexadecanoyl-CoA + NAD+ <=> 3-Oxopalmitoyl-CoA + NADH + H+ (R04737, EC 1.1.1.35). Catalysed by 3-hydroxyacyl-CoA dehydrogenase: ACIU1J_17940.
(4) 3-Oxopalmitoyl-CoA <=> Tetradecanoyl-CoA + Acetyl-CoA. Tetradecanoyl-CoA + Acetyl-CoA <=> CoA + 3-Oxopalmitoyl-CoA (R03991, EC 2.3.1.16). Catalysed by acetyl-CoA acyltransferase: ACIU1J_17945, ACIU1J_19330, ACIU1J_24575.
(5) Tetradecanoyl-CoA <=> trans-Tetradec-2-enoyl-CoA. Tetradecanoyl-CoA + FAD <=> trans-Tetradec-2-enoyl-CoA + FADH2 (R03990, EC 1.3.8.7). Catalysed by acyl-CoA dehydrogenase: ACIU1J_19800, ACIU1J_23010, ACIU1J_23725, ACIU1J_24585.
(6) trans-Tetradec-2-enoyl-CoA <=> (S)-3-Hydroxytetradecanoyl-CoA. (S)-3-Hydroxytetradecanoyl-CoA <=> trans-Tetradec-2-enoyl-CoA + H2O (R04740, EC 4.2.1.17). Catalysed by enoyl-CoA hydratase: ACIU1J_12865.
(7) (S)-3-Hydroxytetradecanoyl-CoA <=> 3-Oxotetradecanoyl-CoA. (S)-3-Hydroxytetradecanoyl-CoA + NAD+ <=> 3-Oxotetradecanoyl-CoA + NADH (R04739, EC 1.1.1.35). Catalysed by 3-hydroxyacyl-CoA dehydrogenase: ACIU1J_17940.
(8) 3-Oxotetradecanoyl-CoA <=> Lauroyl-CoA + Acetyl-CoA. Lauroyl-CoA + Acetyl-CoA <=> CoA + 3-Oxotetradecanoyl-CoA (R03858, EC 2.3.1.16). Catalysed by acetyl-CoA acyltransferase: ACIU1J_17945, ACIU1J_19330, ACIU1J_24575.
(9) Lauroyl-CoA <=> 2-trans-Dodecenoyl-CoA. Lauroyl-CoA + FAD <=> 2-trans-Dodecenoyl-CoA + FADH2 (R03857, EC 1.3.8.7). Catalysed by acyl-CoA dehydrogenase: ACIU1J_19800, ACIU1J_23010, ACIU1J_23725, ACIU1J_24585.
(10) 2-trans-Dodecenoyl-CoA <=> (S)-3-Hydroxydodecanoyl-CoA. (S)-3-Hydroxydodecanoyl-CoA <=> 2-trans-Dodecenoyl-CoA + H2O (R04170, EC 4.2.1.17). Catalysed by enoyl-CoA hydratase: ACIU1J_12865.
(11) (S)-3-Hydroxydodecanoyl-CoA <=> 3-Oxododecanoyl-CoA. (S)-3-Hydroxydodecanoyl-CoA + NAD+ <=> 3-Oxododecanoyl-CoA + NADH + H+ (R04741, EC 1.1.1.35). Catalysed by 3-hydroxyacyl-CoA dehydrogenase: ACIU1J_17940.
(12) 3-Oxododecanoyl-CoA <=> Decanoyl-CoA + Acetyl-CoA. Decanoyl-CoA + Acetyl-CoA <=> CoA + 3-Oxododecanoyl-CoA (R04742, EC 2.3.1.16). Catalysed by acetyl-CoA acyltransferase: ACIU1J_17945, ACIU1J_19330, ACIU1J_24575.
(13) Decanoyl-CoA <=> trans-Dec-2-enoyl-CoA. Decanoyl-CoA + FAD <=> trans-Dec-2-enoyl-CoA + FADH2 (R04754, EC 1.3.8.7). Catalysed by acyl-CoA dehydrogenase: ACIU1J_19800, ACIU1J_23010, ACIU1J_23725, ACIU1J_24585.
(14) trans-Dec-2-enoyl-CoA <=> (S)-Hydroxydecanoyl-CoA. (S)-Hydroxydecanoyl-CoA <=> trans-Dec-2-enoyl-CoA + H2O (R04744, EC 4.2.1.17). Catalysed by enoyl-CoA hydratase: ACIU1J_12865.
(15) (S)-Hydroxydecanoyl-CoA <=> 3-Oxodecanoyl-CoA. (S)-Hydroxydecanoyl-CoA + NAD+ <=> 3-Oxodecanoyl-CoA + NADH + H+ (R04743, EC 1.1.1.35). Catalysed by 3-hydroxyacyl-CoA dehydrogenase: ACIU1J_17940.
(16) 3-Oxodecanoyl-CoA <=> Octanoyl-CoA + Acetyl-CoA. Octanoyl-CoA + Acetyl-CoA <=> CoA + 3-Oxodecanoyl-CoA (R03778, EC 2.3.1.16). Catalysed by acetyl-CoA acyltransferase: ACIU1J_17945, ACIU1J_19330, ACIU1J_24575.
(17) Octanoyl-CoA <=> trans-Oct-2-enoyl-CoA. Octanoyl-CoA + FAD <=> trans-Oct-2-enoyl-CoA + FADH2 (R03777, EC 1.3.8.7). Catalysed by acyl-CoA dehydrogenase: ACIU1J_19800, ACIU1J_23010, ACIU1J_23725, ACIU1J_24585.
(18) trans-Oct-2-enoyl-CoA <=> (S)-3-Hydroxyoctanoyl-CoA. (S)-3-Hydroxyoctanoyl-CoA <=> trans-Oct-2-enoyl-CoA + H2O (R04746, EC 4.2.1.17). Catalysed by enoyl-CoA hydratase: ACIU1J_12865.
(19) (S)-3-Hydroxyoctanoyl-CoA <=> 3-Oxooctanoyl-CoA. (S)-3-Hydroxyoctanoyl-CoA + NAD+ <=> 3-Oxooctanoyl-CoA + NADH + H+ (R04745, EC 1.1.1.35). Catalysed by 3-hydroxyacyl-CoA dehydrogenase: ACIU1J_17940.
(20) 3-Oxooctanoyl-CoA <=> Hexanoyl-CoA + Acetyl-CoA. Hexanoyl-CoA + Acetyl-CoA <=> CoA + 3-Oxooctanoyl-CoA (R04747, EC 2.3.1.16). Catalysed by acetyl-CoA acyltransferase: ACIU1J_17945, ACIU1J_19330, ACIU1J_24575.
(21) Hexanoyl-CoA <=> trans-Hex-2-enoyl-CoA. Hexanoyl-CoA + FAD <=> trans-Hex-2-enoyl-CoA + FADH2 (R04751, EC 1.3.8.1, 1.3.8.7). Catalysed by butyryl-CoA dehydrogenase: ACIU1J_15135, ACIU1J_18225; acyl-CoA dehydrogenase: ACIU1J_19800, ACIU1J_23010, ACIU1J_23725, ACIU1J_24585.
(22) trans-Hex-2-enoyl-CoA <=> (S)-Hydroxyhexanoyl-CoA. (S)-Hydroxyhexanoyl-CoA <=> trans-Hex-2-enoyl-CoA + H2O (R04749, EC 4.2.1.17). Catalysed by enoyl-CoA hydratase: ACIU1J_12865.
(23) (S)-Hydroxyhexanoyl-CoA <=> 3-Oxohexanoyl-CoA. (S)-Hydroxyhexanoyl-CoA + NAD+ <=> 3-Oxohexanoyl-CoA + NADH + H+ (R04748, EC 1.1.1.35). Catalysed by 3-hydroxyacyl-CoA dehydrogenase: ACIU1J_17940.
(24) 3-Oxohexanoyl-CoA <=> Butanoyl-CoA + Acetyl-CoA. Acetyl-CoA + Butanoyl-CoA <=> CoA + 3-Oxohexanoyl-CoA (R01177, EC 2.3.1.16, 2.3.1.9). Catalysed by acetyl-CoA C-acetyltransferase: ACIU1J_13965, ACIU1J_17590, ACIU1J_18230, ACIU1J_19755, ACIU1J_23405, bktB (ACIU1J_24605), ACIU1J_28665, ACIU1J_30270; acetyl-CoA acyltransferase: ACIU1J_17945, ACIU1J_19330, ACIU1J_24575.
(25) Butanoyl-CoA <=> Crotonoyl-CoA. Butanoyl-CoA + FAD <=> FADH2 + Crotonoyl-CoA (R01175, EC 1.3.8.1, 1.3.8.7). Catalysed by butyryl-CoA dehydrogenase: ACIU1J_15135, ACIU1J_18225; acyl-CoA dehydrogenase: ACIU1J_19800, ACIU1J_23010, ACIU1J_23725, ACIU1J_24585.
(26) Crotonoyl-CoA <=> (S)-3-Hydroxybutanoyl-CoA. (S)-3-Hydroxybutanoyl-CoA <=> Crotonoyl-CoA + H2O (R03026, EC 4.2.1.150, 4.2.1.17). Catalysed by enoyl-CoA hydratase: ACIU1J_12865; short-chain-enoyl-CoA hydratase: ACIU1J_15145, ACIU1J_23735.
(27) (S)-3-Hydroxybutanoyl-CoA <=> Acetoacetyl-CoA. (S)-3-Hydroxybutanoyl-CoA + NAD+ <=> Acetoacetyl-CoA + NADH + H+ (R01975, EC 1.1.1.35). Catalysed by 3-hydroxyacyl-CoA dehydrogenase: ACIU1J_17940.
(28) Acetoacetyl-CoA <=> Acetyl-CoA. 2 Acetyl-CoA <=> CoA + Acetoacetyl-CoA (R00238, EC 2.3.1.16, 2.3.1.9). Catalysed by acetyl-CoA C-acetyltransferase: ACIU1J_13965, ACIU1J_17590, ACIU1J_18230, ACIU1J_19755, ACIU1J_23405, bktB, ACIU1J_28665, ACIU1J_30270; acetyl-CoA acyltransferase: ACIU1J_17945, ACIU1J_19330, ACIU1J_24575.

Valine/isoleucine biosynthesis, pyruvate => valine / 2-oxobutanoate => isoleucine (module M00019, complete in this genome):
(1) Pyruvate <=> (S)-2-Acetolactate. (S)-2-Acetolactate + CO2 <=> 2 Pyruvate (R00226, EC 2.2.1.6). Catalysed by acetolactate synthase I/II/III large subunit: ACIU1J_03330, ACIU1J_03340, ACIU1J_21220; acetolactate synthase I/III small subunit: ilvN (ACIU1J_03325).
(2) (S)-2-Acetolactate <=> 3-Hydroxy-3-methyl-2-oxobutanoic acid (R05071, EC 1.1.1.86). Catalysed by ketol-acid reductoisomerase: ilvC (ACIU1J_03320).
(3) 3-Hydroxy-3-methyl-2-oxobutanoic acid => (R)-2,3-Dihydroxy-3-methylbutanoate. (R)-2,3-Dihydroxy-3-methylbutanoate + NADP+ <=> 3-Hydroxy-3-methyl-2-oxobutanoic acid + NADPH + H+ (R04440, EC 1.1.1.86). Catalysed by ketol-acid reductoisomerase: ilvC.
* Alternative to steps 2-3: (S)-2-Acetolactate => (R)-2,3-Dihydroxy-3-methylbutanoate. (R)-2,3-Dihydroxy-3-methylbutanoate + NADP+ <=> (S)-2-Acetolactate + NADPH + H+ (R04439, EC 1.1.1.86). Catalysed by ketol-acid reductoisomerase: ilvC.
(4) (R)-2,3-Dihydroxy-3-methylbutanoate <=> 3-Methyl-2-oxobutanoic acid. (R)-2,3-Dihydroxy-3-methylbutanoate <=> 3-Methyl-2-oxobutanoic acid + H2O (R04441, EC 4.2.1.9). Catalysed by dihydroxy-acid dehydratase: ilvD (ACIU1J_16850).
(5) 3-Methyl-2-oxobutanoic acid <=> L-Valine. L-Valine + 2-Oxoglutarate <=> 3-Methyl-2-oxobutanoic acid + L-Glutamate (R01214, EC 2.6.1.42). Catalysed by branched-chain amino acid aminotransferase: ACIU1J_08540, ACIU1J_14430, ACIU1J_25495.
(6) New starting compound: 2-Oxobutanoate <=> (S)-2-Aceto-2-hydroxybutanoate. Pyruvate + 2-Oxobutanoate <=> (S)-2-Aceto-2-hydroxybutanoate + CO2 (R08648, EC 2.2.1.6). Catalysed by acetolactate synthase I/II/III large subunit: ACIU1J_03330, ACIU1J_03340, ACIU1J_21220; acetolactate synthase I/III small subunit: ilvN.
(7) (S)-2-Aceto-2-hydroxybutanoate <=> (R)-3-Hydroxy-3-methyl-2-oxopentanoate (R05069, EC 1.1.1.86). Catalysed by ketol-acid reductoisomerase: ilvC.
(8) (R)-3-Hydroxy-3-methyl-2-oxopentanoate => (R)-2,3-Dihydroxy-3-methylpentanoate. (R)-2,3-Dihydroxy-3-methylpentanoate + NADP+ <=> (R)-3-Hydroxy-3-methyl-2-oxopentanoate + NADPH + H+ (R05068, EC 1.1.1.86). Catalysed by ketol-acid reductoisomerase: ilvC.
(9) (R)-2,3-Dihydroxy-3-methylpentanoate <=> (S)-3-Methyl-2-oxopentanoic acid. (R)-2,3-Dihydroxy-3-methylpentanoate <=> (S)-3-Methyl-2-oxopentanoic acid + H2O (R05070, EC 4.2.1.9). Catalysed by dihydroxy-acid dehydratase: ilvD.
(10) (S)-3-Methyl-2-oxopentanoic acid <=> L-Isoleucine. L-Isoleucine + 2-Oxoglutarate <=> (S)-3-Methyl-2-oxopentanoic acid + L-Glutamate (R02199, EC 2.6.1.42). Catalysed by branched-chain amino acid aminotransferase: ACIU1J_08540, ACIU1J_14430, ACIU1J_25495.

Lysine biosynthesis, succinyl-DAP pathway, aspartate => lysine (module M00016, complete in this genome):
(1) L-Aspartate <=> 4-Phospho-L-aspartate. ATP + L-Aspartate <=> ADP + 4-Phospho-L-aspartate (R00480, EC 2.7.2.4). Catalysed by aspartate kinase: ACIU1J_12490.
(2) 4-Phospho-L-aspartate <=> L-Aspartate 4-semialdehyde. L-Aspartate 4-semialdehyde + Orthophosphate + NADP+ <=> 4-Phospho-L-aspartate + NADPH + H+ (R02291, EC 1.2.1.11). Catalysed by aspartate-semialdehyde dehydrogenase: ACIU1J_04315, ACIU1J_08575.
(3) L-Aspartate 4-semialdehyde <=> (2S,4S)-4-Hydroxy-2,3,4,5-tetrahydrodipicolinate. L-Aspartate 4-semialdehyde + Pyruvate <=> (2S,4S)-4-Hydroxy-2,3,4,5-tetrahydrodipicolinate + H2O (R10147, EC 4.3.3.7). Catalysed by 4-hydroxy-tetrahydrodipicolinate synthase: dapA (ACIU1J_03810), dapA (ACIU1J_28745).
(4) (2S,4S)-4-Hydroxy-2,3,4,5-tetrahydrodipicolinate <=> 2,3,4,5-Tetrahydrodipicolinate. 2,3,4,5-Tetrahydrodipicolinate + NAD+ + H2O <=> (2S,4S)-4-Hydroxy-2,3,4,5-tetrahydrodipicolinate + NADH + H+ (R04198, EC 1.17.1.8). Catalysed by 4-hydroxy-tetrahydrodipicolinate reductase: dapB (ACIU1J_10205), dapB (ACIU1J_12015). Alternatively: 2,3,4,5-Tetrahydrodipicolinate + NADP+ + H2O <=> (2S,4S)-4-Hydroxy-2,3,4,5-tetrahydrodipicolinate + NADPH + H+ (R04199, EC 1.17.1.8). Catalysed by 4-hydroxy-tetrahydrodipicolinate reductase: dapB.
(5) 2,3,4,5-Tetrahydrodipicolinate <=> N-Succinyl-2-L-amino-6-oxoheptanedioate. Succinyl-CoA + 2,3,4,5-Tetrahydrodipicolinate + H2O <=> CoA + N-Succinyl-2-L-amino-6-oxoheptanedioate (R04365, EC 2.3.1.117). Catalysed by 2,3,4,5-tetrahydropyridine-2,6-dicarboxylate N-succinyltransferase: dapD (ACIU1J_00845).
(6) N-Succinyl-2-L-amino-6-oxoheptanedioate <=> N-Succinyl-LL-2,6-diaminoheptanedioate. N-Succinyl-LL-2,6-diaminoheptanedioate + 2-Oxoglutarate <=> N-Succinyl-2-L-amino-6-oxoheptanedioate + L-Glutamate (R04475, EC 2.6.1.17). Catalysed by acetylornithine/N-succinyldiaminopimelate aminotransferase: ACIU1J_08885; N-succinyldiaminopimelate aminotransferase: ACIU1J_18975.
(7) N-Succinyl-LL-2,6-diaminoheptanedioate <=> LL-2,6-Diaminoheptanedioate. N-Succinyl-LL-2,6-diaminoheptanedioate + H2O <=> Succinate + LL-2,6-Diaminoheptanedioate (R02734, EC 3.5.1.18). Catalysed by succinyl-diaminopimelate desuccinylase: dapE (ACIU1J_00840), ACIU1J_20165.
(8) LL-2,6-Diaminoheptanedioate <=> meso-2,6-Diaminoheptanedioate (R02735, EC 5.1.1.7). Catalysed by diaminopimelate epimerase: dapF (ACIU1J_07460).
(9) meso-2,6-Diaminoheptanedioate <=> L-Lysine. meso-2,6-Diaminoheptanedioate <=> L-Lysine + CO2 (R00451, EC 4.1.1.20). Catalysed by diaminopimelate decarboxylase: lysA (ACIU1J_22700).

Cobalamin biosynthesis, cobyrinate a,c-diamide => cobalamin (module M00122, complete in this genome):
(1) Cob(II)yrinate a,c diamide <=> Adenosyl cobyrinate a,c diamide. 2 ATP + 2 Cob(II)yrinate a,c diamide + [Reduced NADPH---hemoprotein reductase] <=> 2 Triphosphate + 2 Adenosyl cobyrinate a,c diamide + [Oxidized NADPH---hemoprotein reductase] (R12184, EC 2.5.1.17). Catalysed by cob(I)alamin adenosyltransferase: ACIU1J_22580; cob(I)alamin adenosyltransferase: cobO (ACIU1J_03135).
(2) Adenosyl cobyrinate a,c diamide <=> Adenosyl cobyrinate hexaamide. Adenosyl cobyrinate a,c diamide + 4 L-Glutamine + 4 ATP + 4 H2O <=> Adenosyl cobyrinate hexaamide + 4 L-Glutamate + 4 Orthophosphate + 4 ADP (R05225, EC 6.3.5.10). Catalysed by adenosylcobyric acid synthase: ACIU1J_03140.
(3) Adenosyl cobyrinate hexaamide <=> Adenosyl cobinamide. ATP + Adenosyl cobyrinate hexaamide + (R)-1-Aminopropan-2-ol <=> ADP + Orthophosphate + Adenosyl cobinamide (R07302, EC 6.3.1.10). Catalysed by cobalamin biosynthesis protein CobC: ACIU1J_03160; adenosylcobinamide-phosphate synthase: cbiB (ACIU1J_03155), ACIU1J_10555.
(4) Adenosyl cobinamide <=> Adenosyl cobinamide phosphate. Adenosyl cobinamide + ATP <=> Adenosyl cobinamide phosphate + ADP (R05221, EC 2.7.1.156). Catalysed by adenosylcobinamide kinase / adenosylcobinamide-phosphate guanylyltransferase: cobU (ACIU1J_03130). Alternatively: Adenosyl cobinamide + GTP <=> Adenosyl cobinamide phosphate + GDP (R06558, EC 2.7.1.156). Catalysed by adenosylcobinamide kinase / adenosylcobinamide-phosphate guanylyltransferase: cobU.
* Alternative to steps 3-4: Adenosyl cobyrinate hexaamide <=> Adenosyl cobinamide phosphate. Adenosyl cobyrinate hexaamide + D-1-Aminopropan-2-ol O-phosphate + ATP <=> Adenosyl cobinamide phosphate + ADP + Orthophosphate (R06529, EC 6.3.1.10). Catalysed by cobalamin biosynthesis protein CobC: ACIU1J_03160; adenosylcobinamide-phosphate synthase: cbiB, ACIU1J_10555.
(5) Adenosyl cobinamide phosphate <=> Adenosine-GDP-cobinamide. Adenosyl cobinamide phosphate + GTP <=> Adenosine-GDP-cobinamide + Diphosphate (R05222, EC 2.7.7.62). Catalysed by adenosylcobinamide kinase / adenosylcobinamide-phosphate guanylyltransferase: cobU.
(6) New starting compound: Dimethylbenzimidazole <=> N1-(5-Phospho-alpha-D-ribosyl)-5,6-dimethylbenzimidazole. Nicotinate D-ribonucleotide + Dimethylbenzimidazole <=> Nicotinate + N1-(5-Phospho-alpha-D-ribosyl)-5,6-dimethylbenzimidazole + H+ (R04148, EC 2.4.2.21). Catalysed by nicotinate-nucleotide--dimethylbenzimidazole phosphoribosyltransferase: cobT (ACIU1J_15355).
(7) N1-(5-Phospho-alpha-D-ribosyl)-5,6-dimethylbenzimidazole <=> alpha-Ribazole. N1-(5-Phospho-alpha-D-ribosyl)-5,6-dimethylbenzimidazole + H2O <=> alpha-Ribazole + Orthophosphate (R04594, EC 3.1.3.73). Catalysed by alpha-ribazole phosphatase: ACIU1J_16185.
(8) Adenosine-GDP-cobinamide + alpha-Ribazole <=> Cobamide coenzyme. Cobamide coenzyme + GMP <=> Adenosine-GDP-cobinamide + alpha-Ribazole (R05223, EC 2.7.8.26). Catalysed by adenosylcobinamide-GDP ribazoletransferase: cobS (ACIU1J_16190).

Gluconeogenesis, oxaloacetate => fructose-6P (module M00003, complete in this genome):
(1) Oxaloacetate <=> Phosphoenolpyruvate. GTP + Oxaloacetate <=> GDP + Phosphoenolpyruvate + CO2 (R00431, EC 4.1.1.32). Catalysed by phosphoenolpyruvate carboxykinase (GTP): ACIU1J_12175. Alternatively: ITP + Oxaloacetate <=> IDP + Phosphoenolpyruvate + CO2 (R00726, EC 4.1.1.32). Catalysed by phosphoenolpyruvate carboxykinase (GTP): ACIU1J_12175.
(2) Phosphoenolpyruvate <=> 2-Phospho-D-glycerate. 2-Phospho-D-glycerate <=> Phosphoenolpyruvate + H2O (R00658, EC 4.2.1.11). Catalysed by enolase 1/2/3: eno (ACIU1J_17995), eno (ACIU1J_27090).
(3) 2-Phospho-D-glycerate <=> 3-Phospho-D-glycerate (R01518, EC 5.4.2.11, 5.4.2.12). Catalysed by 2,3-bisphosphoglycerate-dependent phosphoglycerate mutase: gpmA (ACIU1J_16325); 2,3-bisphosphoglycerate-independent phosphoglycerate mutase: gpmI (ACIU1J_13380), gpmI (ACIU1J_27085).
(4) 3-Phospho-D-glycerate <=> 3-Phospho-D-glyceroyl phosphate. ATP + 3-Phospho-D-glycerate <=> ADP + 3-Phospho-D-glyceroyl phosphate (R01512, EC 2.7.2.3). Catalysed by phosphoglycerate kinase: ACIU1J_07650, ACIU1J_27150.
(5) 3-Phospho-D-glyceroyl phosphate <=> D-Glyceraldehyde 3-phosphate. D-Glyceraldehyde 3-phosphate + Orthophosphate + NAD+ <=> 3-Phospho-D-glyceroyl phosphate + NADH + H+ (R01061, EC 1.2.1.12). Catalysed by glyceraldehyde 3-phosphate dehydrogenase (phosphorylating): gap (ACIU1J_02610), gap (ACIU1J_27145).
(6) D-Glyceraldehyde 3-phosphate <=> Glycerone phosphate (R01015, EC 5.3.1.1). Catalysed by triosephosphate isomerase (TIM): tpiA (ACIU1J_14505).
(7) Glycerone phosphate + D-Glyceraldehyde 3-phosphate <=> D-Fructose 1,6-bisphosphate. D-Fructose 1,6-bisphosphate <=> Glycerone phosphate + D-Glyceraldehyde 3-phosphate (R01068, EC 4.1.2.13). Catalysed by fructose-bisphosphate aldolase, class I: ACIU1J_02575.
(8) D-Fructose 1,6-bisphosphate <=> D-Fructose 6-phosphate. D-Fructose 1,6-bisphosphate + H2O <=> D-Fructose 6-phosphate + Orthophosphate (R00762, EC 3.1.3.11). Catalysed by fructose-1,6-bisphosphatase II / sedoheptulose-1,7-bisphosphatase: glpX (ACIU1J_19045).

Methionine biosynthesis, aspartate => homoserine => methionine (module M00017, complete in this genome):
(1) L-Aspartate <=> 4-Phospho-L-aspartate. Reaction R00480 (ACIU1J_12490), as in step 1 of module M00016.
(2) 4-Phospho-L-aspartate <=> L-Aspartate 4-semialdehyde. Reaction R02291 (ACIU1J_04315, ACIU1J_08575), as in step 2 of module M00016.
(3) L-Aspartate 4-semialdehyde <=> L-Homoserine. L-Homoserine + NAD+ <=> L-Aspartate 4-semialdehyde + NADH + H+ (R01773, EC 1.1.1.3). Catalysed by homoserine dehydrogenase: ACIU1J_19040. Alternatively: L-Homoserine + NADP+ <=> L-Aspartate 4-semialdehyde + NADPH + H+ (R01775, EC 1.1.1.3). Catalysed by homoserine dehydrogenase: ACIU1J_19040.
(4) L-Homoserine <=> O-Succinyl-L-homoserine. Succinyl-CoA + L-Homoserine <=> CoA + O-Succinyl-L-homoserine (R01777, EC 2.3.1.46). Catalysed by homoserine O-acetyltransferase/O-succinyltransferase: ACIU1J_16040, ACIU1J_24630.
(5) O-Succinyl-L-homoserine <=> L-Cystathionine. O-Succinyl-L-homoserine + L-Cysteine <=> L-Cystathionine + Succinate (R03260, EC 2.5.1.48). Catalysed by cystathionine gamma-synthase: ACIU1J_29395.
(6) From the product of step 3: L-Homoserine <=> O-Phospho-L-homoserine. ATP + L-Homoserine <=> ADP + O-Phospho-L-homoserine (R01771, EC 2.7.1.39). Catalysed by homoserine kinase type II: ACIU1J_05360.
(7) O-Phospho-L-homoserine <=> L-Cystathionine. Reaction R13363. No gene is listed for this step.
(8) L-Cystathionine <=> L-Homocysteine. L-Cystathionine + H2O <=> L-Homocysteine + Ammonia + Pyruvate (R01286, EC 4.4.1.13). Catalysed by cysteine-S-conjugate beta-lyase: metC (ACIU1J_02265).
(9) L-Homocysteine <=> L-Methionine. 5-Methyltetrahydrofolate + L-Homocysteine <=> Tetrahydrofolate + L-Methionine (R00946, EC 2.1.1.13). Catalysed by 5-methyltetrahydrofolate--homocysteine methyltransferase: metH (ACIU1J_14575).

Deoxyribonucleotide biosynthesis, ADP/GDP/CDP/UDP => dATP/dGTP/dCTP/dUTP (module M00053, complete in this genome):
(1) ADP <=> dADP. dADP + Thioredoxin disulfide + H2O <=> Thioredoxin + ADP (R02017, EC 1.17.4.1). Catalysed by ribonucleoside-diphosphate reductase alpha chain: ACIU1J_09580, ACIU1J_19360; ribonucleoside-diphosphate reductase beta chain: ACIU1J_19355.
(2) dADP <=> dATP. ATP + dADP <=> ADP + dATP (R01137, EC 2.7.4.6). Catalysed by nucleoside-diphosphate kinase: ndk (ACIU1J_04840).
(3) New starting compound: GDP <=> dGDP. dGDP + Thioredoxin disulfide + H2O <=> GDP + Thioredoxin (R02019, EC 1.17.4.1). Catalysed by ribonucleoside-diphosphate reductase alpha chain: ACIU1J_09580, ACIU1J_19360; ribonucleoside-diphosphate reductase beta chain: ACIU1J_19355.
(4) dGDP <=> dGTP. ATP + dGDP <=> ADP + dGTP (R01857, EC 2.7.4.6). Catalysed by nucleoside-diphosphate kinase: ndk.
(5) New starting compound: CDP <=> dCDP. dCDP + Thioredoxin disulfide + H2O <=> Thioredoxin + CDP (R02024, EC 1.17.4.1). Catalysed by ribonucleoside-diphosphate reductase alpha chain: ACIU1J_09580, ACIU1J_19360; ribonucleoside-diphosphate reductase beta chain: ACIU1J_19355.
(6) dCDP <=> dCTP. ATP + dCDP <=> ADP + dCTP (R02326, EC 2.7.4.6). Catalysed by nucleoside-diphosphate kinase: ndk.
(7) New starting compound: UDP <=> dUDP. dUDP + Thioredoxin disulfide + H2O <=> Thioredoxin + UDP (R02018, EC 1.17.4.1). Catalysed by ribonucleoside-diphosphate reductase alpha chain: ACIU1J_09580, ACIU1J_19360; ribonucleoside-diphosphate reductase beta chain: ACIU1J_19355.
(8) dUDP <=> dUTP. ATP + dUDP <=> ADP + dUTP (R02331, EC 2.7.4.6). Catalysed by nucleoside-diphosphate kinase: ndk.

Shikimate pathway, phosphoenolpyruvate + erythrose-4P => chorismate (module M00022, complete in this genome):
(1) Phosphoenolpyruvate + D-Erythrose 4-phosphate <=> 2-Dehydro-3-deoxy-D-arabino-heptonate 7-phosphate. Phosphoenolpyruvate + D-Erythrose 4-phosphate + H2O <=> 2-Dehydro-3-deoxy-D-arabino-heptonate 7-phosphate + Orthophosphate (R01826, EC 2.5.1.54). Catalysed by 3-deoxy-7-phosphoheptulonate synthase: ACIU1J_07655.
(2) 2-Dehydro-3-deoxy-D-arabino-heptonate 7-phosphate <=> 3-Dehydroquinate. 2-Dehydro-3-deoxy-D-arabino-heptonate 7-phosphate <=> 3-Dehydroquinate + Orthophosphate (R03083, EC 4.2.3.4). Catalysed by 3-dehydroquinate synthase: aroB (ACIU1J_07825).
(3) 3-Dehydroquinate <=> 3-Dehydroshikimate. 3-Dehydroquinate <=> 3-Dehydroshikimate + H2O (R03084, EC 4.2.1.10). Catalysed by 3-dehydroquinate dehydratase II: aroQ (ACIU1J_00035), aroQ (ACIU1J_16360).
(4) 3-Dehydroshikimate <=> Shikimate. Shikimate + NADP+ <=> 3-Dehydroshikimate + NADPH + H+ (R02413, EC 1.1.1.25). Catalysed by shikimate dehydrogenase: ACIU1J_11535, ACIU1J_12115.
(5) Shikimate <=> Shikimate 3-phosphate. ATP + Shikimate <=> ADP + Shikimate 3-phosphate (R02412, EC 2.7.1.71). Catalysed by shikimate kinase: ACIU1J_07820.
(6) Shikimate 3-phosphate <=> 5-O-(1-Carboxyvinyl)-3-phosphoshikimate. Phosphoenolpyruvate + Shikimate 3-phosphate <=> Orthophosphate + 5-O-(1-Carboxyvinyl)-3-phosphoshikimate (R03460, EC 2.5.1.19). Catalysed by 3-phosphoshikimate 1-carboxyvinyltransferase: aroA (ACIU1J_07905).
(7) 5-O-(1-Carboxyvinyl)-3-phosphoshikimate <=> Chorismate. 5-O-(1-Carboxyvinyl)-3-phosphoshikimate <=> Chorismate + Orthophosphate (R01714, EC 4.2.3.5). Catalysed by chorismate synthase: aroC (ACIU1J_07315).

Citrate cycle, first carbon oxidation, oxaloacetate => 2-oxoglutarate (module M00010, complete in this genome):
(1) Oxaloacetate + Acetyl-CoA <=> Citrate. Citrate + CoA <=> Acetyl-CoA + H2O + Oxaloacetate (R00351, EC 2.3.3.1). Catalysed by citrate synthase: gltA (ACIU1J_04990), gltA (ACIU1J_21810).
